Organism: Caenorhabditis elegans
Category: Metabolite Pathway / Metabolic

Description
A triglyceride (TG, triacylglycerol, TAG, or triacylglyceride) is an ester derived from glycerol and three fatty acids. Triglycerides are the main constituents of body fat in humans and other animals, as well as vegetable fat (Wikipedia). De novo biosynthesis of triglycerides is also known as the phosphatidic acid pathway. All membrane-localized enzymes are coloured dark green in the image. First, dihydroxyacetone phosphate (or glycerone phosphate) from glycolysis is used by the cytoplasmic enzyme glycerol-3-phosphate dehydrogenase [NAD(+)] to synthesize sn-glycerol 3-phosphate. Second, the mitochondrial outer membrane enzyme glycerol-3-phosphate acyltransferase esterifies an acyl-group to the sn-1 position of sn-glycerol 3-phosphate to form 1-acyl-sn-glycerol 3-phosphate (lysophosphatidic acid or LPA). The next three steps are localized to the endoplasmic reticulum membrane. The enzyme 1-acyl-sn-glycerol-3-phosphate acyltransferase converts LPA into phosphatidic acid (1,2-diacyl-sn-glycerol 3-phosphate) by esterifying an acyl-group to the sn-2 position of the glycerol backbone. Next, phosphatidate phosphatase catalyzes the conversion of phosphatidic acid into diacylglycerol. Last, the enzyme diacylglycerol O-acyltransferase synthesizes triacylglycerol from diacylglycerol and a fatty acyl-CoA.

Proteins
Probable glycerol-3-phosphate dehydrogenase 2 (gpdh-2, P34517); O-acyltransferase (mboa-2, Q9NCE1); LiPIN (Mammalian lipodystrophy associated) homolog (lpin-1, Q9XXT5); Putative 1-acyl-sn-glycerol-3-phosphate acyltransferase acl-1 (acl-1, Q93841); Probable glycerol-3-phosphate acyltransferase, mitochondrial (acl-6, Q22949)

Metabolites
Arachidonyl-CoA; Coenzyme A; DG(i-17:0/18:2(9Z,12Z)/0:0); Dihydroxyacetone phosphate; Glycerol 3-phosphate; Hydrogen Ion; Isoheptadecanoyl-CoA; LPA(i-17:0/0:0); Linoleoyl-CoA; NAD; NADH; PA(i-17:0/18:2(9Z,12Z)); Phosphate; TG(i-17:0/18:2(9Z,12Z)/20:4(5Z,8Z,11Z,14Z)); Water

Reactions
1. NADH + Dihydroxyacetone phosphate + Hydrogen Ion => NAD + Glycerol 3-phosphate; catalysed by Glycerol-3-phosphate dehydrogenase [NAD(+)], cytoplasmic (gpdh-2)
2. Isoheptadecanoyl-CoA + Glycerol 3-phosphate => Coenzyme A + LPA(i-17:0/0:0); catalysed by Probable glycerol-3-phosphate acyltransferase, mitochondrial (acl-6)
3. Transport: LPA(i-17:0/0:0) [Mitochondrial Outer Membrane] => LPA(i-17:0/0:0) [Endoplasmic Reticulum Membrane]
4. Linoleoyl-CoA + LPA(i-17:0/0:0) => Coenzyme A + PA(i-17:0/18:2(9Z,12Z)); catalysed by Putative 1-acyl-sn-glycerol-3-phosphate acyltransferase acl-1 (acl-1)
5. Water + PA(i-17:0/18:2(9Z,12Z)) => DG(i-17:0/18:2(9Z,12Z)/0:0) + Phosphate; catalysed by LiPIN (Mammalian lipodystrophy associated) homolog (lpin-1)
6. DG(i-17:0/18:2(9Z,12Z)/0:0) + Arachidonyl-CoA => Coenzyme A + TG(i-17:0/18:2(9Z,12Z)/20:4(5Z,8Z,11Z,14Z)); catalysed by O-acyltransferase (mboa-2)

Linked pathways
Glycolysis via Dihydroxyacetone phosphate

References
PMID 8944226, PMID 28978773, PMID 26121959, PMID 7906398, PMID 9851916, PMID 11171173

Pathway: De Novo Triacylglycerol Biosynthesis TG(i-17:0/18:2(9Z,12Z)/20:4(5Z,8Z,11Z,14Z)) (SMP0086001, PW087020)